Biotin metabolism in Lactobacillus kalixensis DSM 16043
Subsystem of 1423763.3 (emmamglass/ProbioticsAndWomensHealth), a genome-scale metabolic model of Lactobacillus kalixensis DSM 16043. It holds 3 reactions and 2 genes.
The model file names no subsystems; reactions are grouped by the subsystem or pathway that their identifiers have in BiGG, VMH, KEGG or MetaCyc, so a group may be only a fragment of its pathway.
Gene identifiers with a prefix, such as sgl:SG1466, appear to be sequence matches in KEGG and can belong to other species.

1. 7,8-Diaminononanoate:carbon-dioxide cyclo-ligase, EC 6.3.3.3
   7-8-Diaminononanoate + ATP + CO2 → Dethiobiotin + ADP + Phosphate + 3 H+  (cytosol)
   Genes: sgl:SG1466

2. Biotin:CoA ligase (AMP-forming), EC 6.2.1.11, 6.3.4.10, 6.3.4.11
   BIOT + ATP → Biotinyl-5-AMP + PPi  (cytosol)
   Genes: lgl:AO203_07920

3. Biotinyl-5'-AMP:apo-[carboxylase] ligase (AMP-forming), EC 6.3.4.10, 6.3.4.11, 6.3.4.15
   Apo-[carboxylase] + Biotinyl-5-AMP ⇌ AMP + 2 H+ + Holo-[carboxylase]  (cytosol)
   Genes: lgl:AO203_07920

Genes: sgl:SG1466, lgl:AO203_07920